De Novo Triacylglycerol Biosynthesis TG(20:0/i-15:0/a-25:0) (SMP0034173, PW035075)

Organism: Homo sapiens
Category: Metabolite Pathway / Metabolic

Summary
A triglyceride (TG, triacylglycerol, TAG, or triacylglyceride) is an ester derived from glycerol and three fatty acids. Triglycerides are the main constituents of body fat in humans and other animals, as well as vegetable fat. They are also present in the blood to enable the bidirectional transference of adipose fat and blood glucose from the liver, and are a major component of human skin oils. (Wikipedia) De novo biosynthesis of triglycerides is also known as the phosphatidic acid pathway, and it is mainly associated with the liver and adipose tissue. All membrane-localized enzymes are coloured dark green in the image. First, dihydroxyacetone phosphate (or glycerone phosphate) from glycolysis is used by the cytosolic enzyme glycerol-3-phosphate dehydrogenase [NAD(+)] to synthesize sn-glycerol 3-phosphate. Second, the mitochondrial outer membrane enzyme glycerol-3-phosphate acyltransferase esterifies an acyl-group to the sn-1 position of sn-glycerol 3-phosphate to form 1-acyl-sn-glycerol 3-phosphate (lysophosphatidic acid or LPA). The next three steps are localized to the endoplasmic reticulum membrane. The enzyme 1-acyl-sn-glycerol-3-phosphate acyltransferase converts LPA into phosphatidic acid (1,2-diacyl-sn-glycerol 3-phosphate) by esterifying an acyl-group to the sn-2 position of the glycerol backbone. Next, magnesium-dependent phosphatidate phosphatase catalyzes the conversion of phosphatidic acid into diacylglycerol. Last, the enzyme diacylglycerol O-acyltransferase synthesizes triacylglycerol from diacylglycerol and a fatty acyl-CoA.

Proteins
Glycerol-3-phosphate acyltransferase 1, mitochondrial (GPAM, Q9HCL2); Glycerol-3-phosphate dehydrogenase [NAD(+)], cytoplasmic (GPD1, P21695); 1-acyl-sn-glycerol-3-phosphate acyltransferase alpha (AGPAT1, Q99943); Diacylglycerol O-acyltransferase 1 (DGAT1, O75907); Phosphatidate phosphatase LPIN1 (LPIN1, Q14693)

Metabolites
Anteisopentacosanoyl-CoA; Coenzyme A; DG(20:0/i-15:0/0:0); Dihydroxyacetone phosphate; Eicosanoyl-CoA; Glycerol 3-phosphate; Hydrogen Ion; Isopentadecanoyl-CoA; LPA(20:0/0:0); NAD; NADH; PA(20:0/i-15:0); Phosphate; TG(20:0/i-15:0/a-25:0); Water

Reactions and transport
1. NADH + Dihydroxyacetone phosphate + Hydrogen Ion => NAD + Glycerol 3-phosphate; enzyme: Glycerol-3-phosphate dehydrogenase [NAD(+)], cytoplasmic (GPD1)
2. Eicosanoyl-CoA + Glycerol 3-phosphate => Coenzyme A + LPA(20:0/0:0); enzyme: Glycerol-3-phosphate acyltransferase 1, mitochondrial (GPAM)
3. LPA(20:0/0:0) + Isopentadecanoyl-CoA => Coenzyme A + PA(20:0/i-15:0); enzyme: 1-acyl-sn-glycerol-3-phosphate acyltransferase alpha (AGPAT1)
4. Water + PA(20:0/i-15:0) => DG(20:0/i-15:0/0:0) + Phosphate; enzyme: Phosphatidate phosphatase LPIN1 (LPIN1)
5. DG(20:0/i-15:0/0:0) + Anteisopentacosanoyl-CoA => Coenzyme A + TG(20:0/i-15:0/a-25:0); enzyme: Diacylglycerol O-acyltransferase 1 (DGAT1)

Linked pathways
Glycolysis via Dihydroxyacetone phosphate

References
PMID 18238778, PMID 21873652, PMID 16214399, PMID 8944226, PMID 24549054, PMID 7772607, PMID 14702039, PMID 17974005